AGORA2 Lachnospiraceae bacterium 5 1 57FAA: Bile acid metabolism
Organism: Lachnospiraceae bacterium 5 1 57FAA
28 reactions and 10 genes.
Reactions are grouped by the subsystem they have in other AGORA2 strains.

reaction | equation | compartment | EC | gene rule | PMID
Cholate:CoA ligase (AMP-forming) (EC:6.2.1.7) cytoplasmic | ATP + Cholate + Coenzyme A -> AMP + choloyl-CoA(4-) + Diphosphate | cytoplasm | - | 658085.3.193.peg | -
NAD(P)-dependent 3-alpha-hydroxysteryl-CoA dehydrogenase, cholate 7-alpha/beta dehydroxylation pathway | choloyl-CoA(4-) + Nicotinamide adenine dinucleotide phosphate <-> 3-dehydro-Choloyl-CoA + proton + Nicotinamide adenine dinucleotide phosphate - reduced | cytoplasm | - | 658085.3.190.peg or 658085.3.2714.peg | -
NAD(H)-dependent delta4-cholenoyl-CoA oxidoreductase, cholate 7-alpha/beta dehydroxylation pathway | 3-dehydro-Choloyl-CoA + Nicotinamide adenine dinucleotide <-> 3-dehydro-delta-4,6-Lithocholate + proton + Nicotinamide adenine dinucleotide - reduced | cytoplasm | - | 658085.3.187_12.peg or 658085.3.192_11.peg | -
NADP(H)-dependent delta4-cholenoyl-CoA oxidoreductase, cholate 7-alpha/beta dehydroxylation pathway | 3-dehydro-Choloyl-CoA + Nicotinamide adenine dinucleotide phosphate <-> 3-dehydro-delta-4,6-Lithocholate + proton + Nicotinamide adenine dinucleotide phosphate - reduced | cytoplasm | - | 658085.3.187_12.peg or 658085.3.192_11.peg | -
Bile acid CoA-transferase (EC 2.8.3.25), cholate 7-alpha/beta dehydroxylation pathway | 3-dehydro-delta-4,6-Lithocholate + Cholate -> 3-dehydro-delta-4-Choloate + choloyl-CoA(4-) | cytoplasm | - | 658085.3.189_15.peg | -
Bile acid 7-alpha dehydratase (EC 4.2.1.106), cholate 7-alpha/beta dehydroxylation pathway | 3-dehydro-delta-4-Choloate -> 3-dehydro-delta-4,6-Deoxycholate + Water | cytoplasm | - | 658085.3.186_14.peg or 658085.3.191_13.peg | -
NAD(H)-dependent delta6-hydroxysteroid reductase, cholate 7-alpha/beta dehydroxylation pathway | 3-dehydro-delta-4,6-Deoxycholate + proton + Nicotinamide adenine dinucleotide - reduced <-> 3-dehydro-delta-4-Deoxycholate + Nicotinamide adenine dinucleotide | cytoplasm | - | 658085.3.1254_17_18.peg or 658085.3.1254_17_18.peg | -
NAD(H)-dependent delta6-hydroxysteroid reductase, allo-DCA forming, cholate 7-alpha/beta dehydroxylation pathway | 3-dehydro-delta-4-Deoxycholate + proton + Nicotinamide adenine dinucleotide - reduced <-> 3-dehydro-Deoxycholate + Nicotinamide adenine dinucleotide | cytoplasm | - | 658085.3.1254_17_18.peg or 658085.3.1254_17_18.peg | -
NAD(H)-dependent delta4-hydroxysteroid reductase, allo-DCA forming, cholate 7-alpha/beta dehydroxylation pathway | 3-dehydro-Deoxycholate + proton + Nicotinamide adenine dinucleotide - reduced <-> Allodeoxycholic acid + Nicotinamide adenine dinucleotide | cytoplasm | - | 658085.3.1254_17_18.peg or 658085.3.1254_17_18.peg | -
NAD(H)-dependent delta4-hydroxysteroid reductase, cholate 7-alpha/beta dehydroxylation pathway | 3-dehydro-delta-4-Deoxycholate + proton + Nicotinamide adenine dinucleotide - reduced <-> 3-dehydro-Deoxycholate + Nicotinamide adenine dinucleotide | cytoplasm | - | 658085.3.1254_17_18.peg or 658085.3.1254_17_18.peg | -
NAD(H)-dependent 3-alpha-hydroxysteroid reductase, cholate 7-alpha/beta dehydroxylation pathway | 3-dehydro-Deoxycholate + proton + Nicotinamide adenine dinucleotide - reduced <-> deoxycholic acid + Nicotinamide adenine dinucleotide | cytoplasm | - | 658085.3.1252.peg | -
Chenodeoxycholate:CoA ligase (AMP-forming) (EC:6.2.1.7) cytoplasmic | chenodeoxycholate + ATP + Coenzyme A -> AMP + chenodeoxycholoyl coenzyme a + Diphosphate | cytoplasm | - | 658085.3.193.peg | -
NAD(P)-dependent 3-alpha-hydroxysteryl-CoA dehydrogenase, chenodeoxycholate 7-alpha/beta dehydroxylation pathway | chenodeoxycholoyl coenzyme a + Nicotinamide adenine dinucleotide phosphate <-> 3-dehydro-Chenodeoxycholoyl-CoA + proton + Nicotinamide adenine dinucleotide phosphate - reduced | cytoplasm | - | 658085.3.190.peg or 658085.3.2714.peg | -
NAD(H)-dependent delta4-cholenoyl-CoA oxidoreductase, chenodeoxycholate 7-alpha/beta dehydroxylation pathway | 3-dehydro-Chenodeoxycholoyl-CoA + Nicotinamide adenine dinucleotide <-> 3-dehydro-delta-4-Chenodeoxycholoyl-CoA + proton + Nicotinamide adenine dinucleotide - reduced | cytoplasm | - | 658085.3.187_12.peg or 658085.3.192_11.peg | -
NADP(H)-dependent delta4-cholenoyl-CoA oxidoreductase, chenodeoxycholate 7-alpha/beta dehydroxylation pathway | 3-dehydro-Chenodeoxycholoyl-CoA + Nicotinamide adenine dinucleotide phosphate <-> 3-dehydro-delta-4-Chenodeoxycholoyl-CoA + proton + Nicotinamide adenine dinucleotide phosphate - reduced | cytoplasm | - | 658085.3.187_12.peg or 658085.3.192_11.peg | -
Bile acid CoA-transferase (EC 2.8.3.25), chenodeoxycholate 7-alpha/beta dehydroxylation pathway | 3-dehydro-delta-4-Chenodeoxycholoyl-CoA + chenodeoxycholate -> 3-dehydro-delta-4-Chenodeoxycholate + chenodeoxycholoyl coenzyme a | cytoplasm | - | 658085.3.189_15.peg | -
Bile acid 7-alpha dehydratase (EC 4.2.1.106), chenodeoxycholate 7-alpha/beta dehydroxylation pathway | 3-dehydro-delta-4-Chenodeoxycholate -> 3-dehydro-delta-4,6-Lithocholate + Water | cytoplasm | - | 658085.3.186_14.peg or 658085.3.191_13.peg | -
NAD(H)-dependent delta6-hydroxysteroid reductase, chenodeoxycholate & ursodeoxycholate 7-alpha/beta dehydroxylation pathway | 3-dehydro-delta-4,6-Lithocholate + proton + Nicotinamide adenine dinucleotide - reduced <-> 3-dehydro-delta-4-Lithocholate + Nicotinamide adenine dinucleotide | cytoplasm | - | 658085.3.1254_17_18.peg or 658085.3.1254_17_18.peg | -
NAD(H)-dependent delta6-hydroxysteroid reductase, allo-LCA forming, chenodeoxycholate & ursodeoxycholate 7-alpha/beta dehydroxyl... <Preview truncated at 128 characters> | 3-dehydro-delta-4-Lithocholate + proton + Nicotinamide adenine dinucleotide - reduced <-> 3-dehydro-Lithocholate + Nicotinamide adenine dinucleotide | cytoplasm | - | 658085.3.1254_17_18.peg or 658085.3.1254_17_18.peg | -
NAD(H)-dependent delta4-hydroxysteroid reductase, allo-LCA forming, chenodeoxycholate & ursodeoxycholate 7-alpha/beta dehydroxyl... <Preview truncated at 128 characters> | 3-dehydro-Lithocholate + proton + Nicotinamide adenine dinucleotide - reduced <-> Allolithocholic acid + Nicotinamide adenine dinucleotide | cytoplasm | - | 658085.3.1254_17_18.peg or 658085.3.1254_17_18.peg | -
NAD(H)-dependent delta4-hydroxysteroid reductase, chenodeoxycholate & ursodeoxycholate 7-alpha/beta dehydroxylation pathway | 3-dehydro-delta-4-Lithocholate + proton + Nicotinamide adenine dinucleotide - reduced <-> 3-dehydro-Lithocholate + Nicotinamide adenine dinucleotide | cytoplasm | - | 658085.3.1254_17_18.peg or 658085.3.1254_17_18.peg | -
NAD(H)-dependent 3-alpha-hydroxysteroid reductase , chenodeoxycholate & ursodeoxycholate 7-alpha/beta dehydroxylation pathway | 3-dehydro-Lithocholate + proton + Nicotinamide adenine dinucleotide - reduced <-> lithocholate + Nicotinamide adenine dinucleotide | cytoplasm | - | 658085.3.1252.peg | -
Ursodeoxycholate:CoA ligase (AMP-forming) (EC:6.2.1.7) cytoplasmic | Ursodiol + ATP + Coenzyme A -> AMP + Diphosphate + Ursodeoxycholoyl-CoA | cytoplasm | - | 658085.3.193.peg | -
NAD(P)-dependent 3-alpha-hydroxysteryl-CoA dehydrogenase, ursodeoxycholate 7-alpha/beta dehydroxylation pathway | Nicotinamide adenine dinucleotide phosphate + Ursodeoxycholoyl-CoA <-> 3-dehydro-Ursodeoxycholoyl-CoA + proton + Nicotinamide adenine dinucleotide phosphate - reduced | cytoplasm | - | 658085.3.190.peg or 658085.3.2714.peg | -
NAD(H)-dependent delta4-cholenoyl-CoA oxidoreductase, ursodeoxycholate 7-alpha/beta dehydroxylation pathway | 3-dehydro-Ursodeoxycholoyl-CoA + Nicotinamide adenine dinucleotide <-> 3-dehydro-delta-4-Ursodeoxycholoyl-CoA + proton + Nicotinamide adenine dinucleotide - reduced | cytoplasm | - | 658085.3.187_12.peg or 658085.3.192_11.peg | -
NADP(H)-dependent delta4-cholenoyl-CoA oxidoreductase, ursodeoxycholate 7-alpha/beta dehydroxylation pathway | 3-dehydro-Ursodeoxycholoyl-CoA + Nicotinamide adenine dinucleotide phosphate <-> 3-dehydro-delta-4-Ursodeoxycholoyl-CoA + proton + Nicotinamide adenine dinucleotide phosphate - reduced | cytoplasm | - | 658085.3.187_12.peg or 658085.3.192_11.peg | -
Bile acid CoA-transferase (EC 2.8.3.25), ursodeoxycholate 7-alpha/beta dehydroxylation pathway | 3-dehydro-delta-4-Ursodeoxycholoyl-CoA + Ursodiol -> 3-dehydro-delta-4-Ursodeoxycholate + Ursodeoxycholoyl-CoA | cytoplasm | - | 658085.3.189_15.peg | -
Bile acid 7-alpha dehydratase (EC 4.2.1.106), ursodeoxycholate 7-alpha/beta dehydroxylation pathway | 3-dehydro-delta-4-Ursodeoxycholate -> 3-dehydro-delta-4,6-Lithocholate + Water | cytoplasm | - | 658085.3.186_14.peg or 658085.3.191_13.peg | -

Genes: 658085.3.190.peg, 658085.3.2714.peg, 658085.3.187_12.peg, 658085.3.192_11.peg, 658085.3.186_14.peg, 658085.3.191_13.peg, 658085.3.189_15.peg, 658085.3.1254_17_18.peg, 658085.3.1252.peg, 658085.3.193.peg